Organism: Caenorhabditis elegans
Category: Metabolite Pathway / Metabolic

Description
Phosphatidylcholines (PC) are a class of phospholipids that incorporate a phosphocholine headgroup into a diacylglycerol backbone. They are the most abundant phospholipid in eukaryotic cell membranes and has both structural and signalling roles. In eukaryotes, there exist two phosphatidylcholine biosynthesis pathways: the Kennedy pathway and the methylation pathway. The Kennedy pathway begins with the direct phosphorylation of free choline into phosphocholine followed by conversion into CDP-choline and subsequently phosphatidylcholine. It is the major synthesis route in animals. In the visualization, all enzymes that are dark green in colour are membrane-localized. The first reaction of the Kennedy pathway involves the cytosol-localized enzyme choline/ethanolamine kinase catalyzing the conversion of choline into phosphocholine. Second, choline-phosphate cytidylyltransferase, localized to the endoplasmic reticulum membrane, catalyzes the conversion of phosphocholine to CDP-choline. Last, choline/ethanolaminephosphotransferase catalyzes phosphatidylcholine biosynthesis from CDP-choline. It requires either magnesium or manganese ions as cofactors. A parallel Kennedy pathway forms phosphatidylethanolamine from ethanolamine. Phosphatidylethanolamines (PE) are a class of phospholipids that incorporate a phosphoric acid headgroup into a diacylglycerol backbone. They are the second most abundant phospholipid in eukaryotic cell membranes, and contrary to phosphatidylcholine, they are concentrated with phosphatidylserine in the cell membrane's inner leaflet. Phosphatidylethanolamine is also synthesized from phosphatidylserine at the mitochondrial inner membrane by phosphatidylserine decarboxylase. Phosphatidylserine, itself, is synthesized using a base-exchange reaction with phosphatidylcholine. This reaction is catalyzed by phosphatidylserine synthase which is located in the endoplasmic reticulum membrane.

Reactions
1. Ethanolamine + Adenosine triphosphate => Adenosine diphosphate + Hydrogen Ion + O-Phosphoethanolamine; enzyme: Putative choline kinase B3 (ckb-3); EC 2.7.1.82
2. Cytidine triphosphate + O-Phosphoethanolamine => CDP-Ethanolamine + Pyrophosphate; enzyme: Phosphocholine CYtidylylTransferase (pcyt-2.1); EC 2.7.7.14
3. CDP-Ethanolamine + DG(18:1(9Z)/18:2(9Z,12Z)/0:0) => Cytidine monophosphate + PE(18:1(9Z)/18:2(9Z,12Z)); enzyme: Choline/EthanolaminePhosphoTransferase (cept-1)
4. Transport: PE(18:1(9Z)/18:2(9Z,12Z)) [Endoplasmic Reticulum Membrane] => PE(18:1(9Z)/18:2(9Z,12Z)) [Mitochondrial Inner Membrane]
5. Transport: PS(18:1(9Z)/18:2(9Z,12Z)) [Endoplasmic Reticulum Membrane] => PS(18:1(9Z)/18:2(9Z,12Z)) [Mitochondrial Inner Membrane]
6. PS(18:1(9Z)/18:2(9Z,12Z)) => Carbon dioxide + PE(18:1(9Z)/18:2(9Z,12Z)); enzyme: Phosphatidylserine decarboxylase proenzyme, mitochondrial (psd-1)
7. PC(18:1(9Z)/18:2(9Z,12Z)) + L-Serine => Choline + PS(18:1(9Z)/18:2(9Z,12Z)); enzyme: PhosphatidylSerine SYnthase (pssy-1); EC 2.7.8.-
8. Choline + Adenosine triphosphate => Adenosine diphosphate + Phosphorylcholine; enzyme: Putative choline kinase B3 (ckb-3)
9. Cytidine triphosphate + Phosphorylcholine => CDP-Choline + Pyrophosphate; enzyme: Putative choline-phosphate cytidylyltransferase (pcyt-1); EC 2.7.7.15
10. DG(18:1(9Z)/18:2(9Z,12Z)/0:0) + CDP-Choline => Cytidine monophosphate + PC(18:1(9Z)/18:2(9Z,12Z)) + Hydrogen Ion; enzyme: Choline/EthanolaminePhosphoTransferase (cept-1)

Proteins
PhosphatidylSerine SYnthase (pssy-1, Q09643); Phosphocholine CYtidylylTransferase (pcyt-2.1, X5LPX5); Putative choline-phosphate cytidylyltransferase (pcyt-1, P49583); Phosphatidylserine decarboxylase proenzyme, mitochondrial (psd-1, Q10949); Choline/EthanolaminePhosphoTransferase (cept-1, G5EC09); Putative choline kinase B3 (ckb-3, P46560)

Metabolites
Adenosine diphosphate; Adenosine triphosphate; CDP-Choline; CDP-Ethanolamine; Carbon dioxide; Choline; Cytidine monophosphate; Cytidine triphosphate; DG(18:1(9Z)/18:2(9Z,12Z)/0:0); Ethanolamine; Hydrogen Ion; L-Serine; O-Phosphoethanolamine; PC(18:1(9Z)/18:2(9Z,12Z)); PE(18:1(9Z)/18:2(9Z,12Z)); PS(18:1(9Z)/18:2(9Z,12Z)); Phosphorylcholine; Pyrophosphate

References
PMID 28978773, PMID 26121959, PMID 9851916, PMID 12758145

Pathway: Phosphatidylcholine/Phosphatidylethanolamine Biosynthesis PC(18:1(9Z)/18:2(9Z,12Z)) | PE(18:1(9Z)/18:2(9Z,12Z)) (SMP0100211, PW101238)